Pathway: Fatty acid metabolism - Qipengyuania xiapuensis
KEGG pathway qxi01212
Organism: Qipengyuania xiapuensis (Prokaryotes > Bacteria > Alphaproteobacteria > Qipengyuania)
Projected from a reference pathway through KEGG orthologs, so not all of it need apply to this organism.
Only part of this genome's gene assignments is listed here.
Class: Pathway map

## Fatty acid biosynthesis, elongation (module M00083, complete in this genome)
Step 1: Acetyl-[acyl-carrier protein] + Malonyl-[acyl-carrier protein] => Acetoacetyl-[acp]. Acetyl-[acyl-carrier protein] + Malonyl-[acyl-carrier protein] <=> Acetoacetyl-[acp] + CO2 + Acyl-carrier protein (R04355, EC 2.3.1.179). Catalysed by 3-oxoacyl-[acyl-carrier-protein] synthase II: fabF (K3162_03440).
Step 2: Acetoacetyl-[acp] => (3R)-3-Hydroxybutanoyl-[acyl-carrier protein]. (3R)-3-Hydroxybutanoyl-[acyl-carrier protein] + NADP+ <=> Acetoacetyl-[acp] + NADPH + H+ (R04533, EC 1.1.1.100). Catalysed by 3-oxoacyl-[acyl-carrier protein] reductase: K3162_00435, fabG (K3162_00500), K3162_00650.
Step 3: (3R)-3-Hydroxybutanoyl-[acyl-carrier protein] => But-2-enoyl-[acyl-carrier protein]. (3R)-3-Hydroxybutanoyl-[acyl-carrier protein] <=> But-2-enoyl-[acyl-carrier protein] + H2O (R04428, EC 4.2.1.59). Catalysed by 3-hydroxyacyl-[acyl-carrier-protein] dehydratase: fabZ (K3162_03600).
Step 4: But-2-enoyl-[acyl-carrier protein] => Butyryl-[acp]. Butyryl-[acp] + NAD+ <=> But-2-enoyl-[acyl-carrier protein] + NADH + H+ (R04429, EC 1.3.1.9). Catalysed by enoyl-[acyl-carrier protein] reductase I: fabI (K3162_08660). Alternatively: Butyryl-[acp] + NADP+ <=> But-2-enoyl-[acyl-carrier protein] + NADPH + H+ (R04430, EC 1.3.1.10). Catalysed by enoyl-[acyl-carrier protein] reductase I: fabI.
Step 5: Butyryl-[acp] + Malonyl-[acyl-carrier protein] => 3-Oxohexanoyl-[acp]. Butyryl-[acp] + Malonyl-[acyl-carrier protein] <=> 3-Oxohexanoyl-[acp] + CO2 + Acyl-carrier protein (R04952, EC 2.3.1.179). Catalysed by 3-oxoacyl-[acyl-carrier-protein] synthase II: fabF.
Step 6: 3-Oxohexanoyl-[acp] => (3R)-3-Hydroxyhexanoyl-[acyl-carrier protein]. (3R)-3-Hydroxyhexanoyl-[acyl-carrier protein] + NADP+ <=> 3-Oxohexanoyl-[acp] + NADPH + H+ (R04953, EC 1.1.1.100). Catalysed by 3-oxoacyl-[acyl-carrier protein] reductase: K3162_00435, fabG, K3162_00650.
Step 7: (3R)-3-Hydroxyhexanoyl-[acyl-carrier protein] => trans-Hex-2-enoyl-[acp]. (3R)-3-Hydroxyhexanoyl-[acyl-carrier protein] <=> trans-Hex-2-enoyl-[acp] + H2O (R04954, EC 4.2.1.59). Catalysed by 3-hydroxyacyl-[acyl-carrier-protein] dehydratase: fabZ.
Step 8: trans-Hex-2-enoyl-[acp] => Hexanoyl-[acp]. Hexanoyl-[acp] + NAD+ <=> trans-Hex-2-enoyl-[acp] + NADH + H+ (R04955, EC 1.3.1.9). Catalysed by enoyl-[acyl-carrier protein] reductase I: fabI. Alternatively: Hexanoyl-[acp] + NADP+ <=> trans-Hex-2-enoyl-[acp] + NADPH + H+ (R04956, EC 1.3.1.10). Catalysed by enoyl-[acyl-carrier protein] reductase I: fabI.
Step 9: Hexanoyl-[acp] + Malonyl-[acyl-carrier protein] => 3-Oxooctanoyl-[acp]. Hexanoyl-[acp] + Malonyl-[acyl-carrier protein] <=> 3-Oxooctanoyl-[acp] + CO2 + Acyl-carrier protein (R04957, EC 2.3.1.179). Catalysed by 3-oxoacyl-[acyl-carrier-protein] synthase II: fabF.
Step 10: 3-Oxooctanoyl-[acp] => (3R)-3-Hydroxyoctanoyl-[acyl-carrier protein]. (3R)-3-Hydroxyoctanoyl-[acyl-carrier protein] + NADP+ <=> 3-Oxooctanoyl-[acp] + NADPH + H+ (R04536, EC 1.1.1.100). Catalysed by 3-oxoacyl-[acyl-carrier protein] reductase: K3162_00435, fabG, K3162_00650.
Step 11: (3R)-3-Hydroxyoctanoyl-[acyl-carrier protein] => trans-Oct-2-enoyl-[acp]. (3R)-3-Hydroxyoctanoyl-[acyl-carrier protein] <=> trans-Oct-2-enoyl-[acp] + H2O (R04537, EC 4.2.1.59). Catalysed by 3-hydroxyacyl-[acyl-carrier-protein] dehydratase: fabZ.
Step 12: trans-Oct-2-enoyl-[acp] => Octanoyl-[acp]. Octanoyl-[acp] + NAD+ <=> trans-Oct-2-enoyl-[acp] + NADH + H+ (R04958, EC 1.3.1.9). Catalysed by enoyl-[acyl-carrier protein] reductase I: fabI. Alternatively: Octanoyl-[acp] + NADP+ <=> trans-Oct-2-enoyl-[acp] + NADPH + H+ (R04959, EC 1.3.1.10). Catalysed by enoyl-[acyl-carrier protein] reductase I: fabI.
Step 13: Octanoyl-[acp] + Malonyl-[acyl-carrier protein] => 3-Oxodecanoyl-[acp]. Octanoyl-[acp] + Malonyl-[acyl-carrier protein] <=> 3-Oxodecanoyl-[acp] + CO2 + Acyl-carrier protein (R04960, EC 2.3.1.179). Catalysed by 3-oxoacyl-[acyl-carrier-protein] synthase II: fabF.
Step 14: 3-Oxodecanoyl-[acp] => (3R)-3-Hydroxydecanoyl-[acyl-carrier protein]. (3R)-3-Hydroxydecanoyl-[acyl-carrier protein] + NADP+ <=> 3-Oxodecanoyl-[acp] + NADPH (R04534, EC 1.1.1.100). Catalysed by 3-oxoacyl-[acyl-carrier protein] reductase: K3162_00435, fabG, K3162_00650.
Step 15: (3R)-3-Hydroxydecanoyl-[acyl-carrier protein] => trans-Dec-2-enoyl-[acp]. (3R)-3-Hydroxydecanoyl-[acyl-carrier protein] <=> trans-Dec-2-enoyl-[acp] + H2O (R04535, EC 4.2.1.59). Catalysed by 3-hydroxyacyl-[acyl-carrier-protein] dehydratase: fabZ.
Step 16: trans-Dec-2-enoyl-[acp] => Decanoyl-[acp]. Decanoyl-[acp] + NAD+ <=> trans-Dec-2-enoyl-[acp] + NADH + H+ (R04961, EC 1.3.1.9). Catalysed by enoyl-[acyl-carrier protein] reductase I: fabI. Alternatively: Decanoyl-[acp] + NADP+ <=> trans-Dec-2-enoyl-[acp] + NADPH + H+ (R04962, EC 1.3.1.10). Catalysed by enoyl-[acyl-carrier protein] reductase I: fabI.
Step 17: Decanoyl-[acp] + Malonyl-[acyl-carrier protein] => 3-Oxododecanoyl-[acp]. Decanoyl-[acp] + Malonyl-[acyl-carrier protein] <=> 3-Oxododecanoyl-[acp] + CO2 + Acyl-carrier protein (R04963, EC 2.3.1.179). Catalysed by 3-oxoacyl-[acyl-carrier-protein] synthase II: fabF.
Step 18: 3-Oxododecanoyl-[acp] => (3R)-3-Hydroxydodecanoyl-[acyl-carrier protein]. (3R)-3-Hydroxydodecanoyl-[acyl-carrier protein] + NADP+ <=> 3-Oxododecanoyl-[acp] + NADPH + H+ (R04964, EC 1.1.1.100). Catalysed by 3-oxoacyl-[acyl-carrier protein] reductase: K3162_00435, fabG, K3162_00650.
Step 19: (3R)-3-Hydroxydodecanoyl-[acyl-carrier protein] => trans-Dodec-2-enoyl-[acp]. (3R)-3-Hydroxydodecanoyl-[acyl-carrier protein] <=> trans-Dodec-2-enoyl-[acp] + H2O (R04965, EC 4.2.1.59). Catalysed by 3-hydroxyacyl-[acyl-carrier-protein] dehydratase: fabZ.
Step 20: trans-Dodec-2-enoyl-[acp] => Dodecanoyl-[acyl-carrier protein]. Dodecanoyl-[acyl-carrier protein] + NAD+ <=> trans-Dodec-2-enoyl-[acp] + NADH + H+ (R04724, EC 1.3.1.9). Catalysed by enoyl-[acyl-carrier protein] reductase I: fabI. Alternatively: Dodecanoyl-[acyl-carrier protein] + NADP+ <=> trans-Dodec-2-enoyl-[acp] + NADPH + H+ (R04725, EC 1.3.1.10). Catalysed by enoyl-[acyl-carrier protein] reductase I: fabI.
Step 21: Dodecanoyl-[acyl-carrier protein] + Malonyl-[acyl-carrier protein] => 3-Oxotetradecanoyl-[acp]. Dodecanoyl-[acyl-carrier protein] + Malonyl-[acyl-carrier protein] <=> 3-Oxotetradecanoyl-[acp] + CO2 + Acyl-carrier protein (R04726, EC 2.3.1.179). Catalysed by 3-oxoacyl-[acyl-carrier-protein] synthase II: fabF.
Step 22: 3-Oxotetradecanoyl-[acp] => (3R)-3-Hydroxytetradecanoyl-[acyl-carrier protein]. (3R)-3-Hydroxytetradecanoyl-[acyl-carrier protein] + NADP+ <=> 3-Oxotetradecanoyl-[acp] + NADPH + H+ (R04566, EC 1.1.1.100). Catalysed by 3-oxoacyl-[acyl-carrier protein] reductase: K3162_00435, fabG, K3162_00650.
Step 23: (3R)-3-Hydroxytetradecanoyl-[acyl-carrier protein] => trans-Tetradec-2-enoyl-[acp]. (3R)-3-Hydroxytetradecanoyl-[acyl-carrier protein] <=> trans-Tetradec-2-enoyl-[acp] + H2O (R04568, EC 4.2.1.59). Catalysed by 3-hydroxyacyl-[acyl-carrier-protein] dehydratase: fabZ.
Step 24: trans-Tetradec-2-enoyl-[acp] => Tetradecanoyl-[acp]. Tetradecanoyl-[acp] + NAD+ <=> trans-Tetradec-2-enoyl-[acp] + NADH + H+ (R04966, EC 1.3.1.9). Catalysed by enoyl-[acyl-carrier protein] reductase I: fabI. Alternatively: Tetradecanoyl-[acp] + NADP+ <=> trans-Tetradec-2-enoyl-[acp] + NADPH + H+ (R04967, EC 1.3.1.10). Catalysed by enoyl-[acyl-carrier protein] reductase I: fabI.
Step 25: Tetradecanoyl-[acp] + Malonyl-[acyl-carrier protein] => 3-Oxohexadecanoyl-[acp]. Tetradecanoyl-[acp] + Malonyl-[acyl-carrier protein] <=> 3-Oxohexadecanoyl-[acp] + CO2 + Acyl-carrier protein (R04968, EC 2.3.1.179). Catalysed by 3-oxoacyl-[acyl-carrier-protein] synthase II: fabF.
Step 26: 3-Oxohexadecanoyl-[acp] => (3R)-3-Hydroxypalmitoyl-[acyl-carrier protein]. (3R)-3-Hydroxypalmitoyl-[acyl-carrier protein] + NADP+ <=> 3-Oxohexadecanoyl-[acp] + NADPH + H+ (R04543, EC 1.1.1.100). Catalysed by 3-oxoacyl-[acyl-carrier protein] reductase: K3162_00435, fabG, K3162_00650.
Step 27: (3R)-3-Hydroxypalmitoyl-[acyl-carrier protein] => trans-Hexadec-2-enoyl-[acp]. (3R)-3-Hydroxypalmitoyl-[acyl-carrier protein] <=> trans-Hexadec-2-enoyl-[acp] + H2O (R04544, EC 4.2.1.59). Catalysed by 3-hydroxyacyl-[acyl-carrier-protein] dehydratase: fabZ.
Step 28: trans-Hexadec-2-enoyl-[acp] => Hexadecanoyl-[acp]. Hexadecanoyl-[acp] + NAD+ <=> trans-Hexadec-2-enoyl-[acp] + NADH + H+ (R04969, EC 1.3.1.9). Catalysed by enoyl-[acyl-carrier protein] reductase I: fabI. Alternatively: Hexadecanoyl-[acp] + NADP+ <=> trans-Hexadec-2-enoyl-[acp] + NADPH + H+ (R04970, EC 1.3.1.10). Catalysed by enoyl-[acyl-carrier protein] reductase I: fabI.

## Further reactions
- trans-Hexadec-2-enoyl-CoA <=> (S)-3-Hydroxyhexadecanoyl-CoA. (S)-3-Hydroxyhexadecanoyl-CoA <=> trans-Hexadec-2-enoyl-CoA + H2O (R04738, EC 4.2.1.17). Catalysed by enoyl-CoA hydratase: K3162_10635.
- trans-Tetradec-2-enoyl-CoA <=> (S)-3-Hydroxytetradecanoyl-CoA. (S)-3-Hydroxytetradecanoyl-CoA <=> trans-Tetradec-2-enoyl-CoA + H2O (R04740, EC 4.2.1.17). Catalysed by enoyl-CoA hydratase: K3162_10635.
- 2-trans-Dodecenoyl-CoA <=> (S)-3-Hydroxydodecanoyl-CoA. (S)-3-Hydroxydodecanoyl-CoA <=> 2-trans-Dodecenoyl-CoA + H2O (R04170, EC 4.2.1.17). Catalysed by enoyl-CoA hydratase: K3162_10635.
- trans-Dec-2-enoyl-CoA <=> (S)-Hydroxydecanoyl-CoA. (S)-Hydroxydecanoyl-CoA <=> trans-Dec-2-enoyl-CoA + H2O (R04744, EC 4.2.1.17). Catalysed by enoyl-CoA hydratase: K3162_10635.
- trans-Oct-2-enoyl-CoA <=> (S)-3-Hydroxyoctanoyl-CoA. (S)-3-Hydroxyoctanoyl-CoA <=> trans-Oct-2-enoyl-CoA + H2O (R04746, EC 4.2.1.17). Catalysed by enoyl-CoA hydratase: K3162_10635.
- trans-Hex-2-enoyl-CoA <=> (S)-Hydroxyhexanoyl-CoA. (S)-Hydroxyhexanoyl-CoA <=> trans-Hex-2-enoyl-CoA + H2O (R04749, EC 4.2.1.17). Catalysed by enoyl-CoA hydratase: K3162_10635.
- Crotonoyl-CoA <=> (S)-3-Hydroxybutanoyl-CoA. (S)-3-Hydroxybutanoyl-CoA <=> Crotonoyl-CoA + H2O (R03026, EC 4.2.1.17). Catalysed by enoyl-CoA hydratase: K3162_10635.
- Acetyl-CoA => Malonyl-CoA. ATP + Acetyl-CoA + HCO3- <=> ADP + Orthophosphate + Malonyl-CoA (R00742, EC 6.4.1.2). Catalysed by acetyl-CoA carboxylase, biotin carboxylase subunit: accC (K3162_03870); acetyl-CoA carboxylase carboxyl transferase subunit beta: accD (K3162_02100); acetyl-CoA carboxylase biotin carboxyl carrier protein: accB (K3162_03865).
- Malonyl-CoA => Malonyl-[acyl-carrier protein]. Malonyl-CoA + Acyl-carrier protein <=> CoA + Malonyl-[acyl-carrier protein] (R01626, EC 2.3.1.39). Catalysed by [acyl-carrier-protein] S-malonyltransferase: fabD (K3162_00495).
- Hexadecanoic acid => Palmitoyl-CoA. ATP + Hexadecanoic acid + CoA <=> AMP + Palmitoyl-CoA + Diphosphate (R01280, EC 6.2.1.3). Catalysed by long-chain-fatty-acid---CoA ligase: K3162_12685.
- Hexadecanoyl-[acp] => 3-Oxostearoyl-[acp]. Hexadecanoyl-[acp] + Malonyl-[acyl-carrier protein] <=> 3-Oxostearoyl-[acp] + Acyl-carrier protein + CO2 (R07762, EC 2.3.1.179). Catalysed by 3-oxoacyl-[acyl-carrier-protein] synthase II: fabF.
- 3-Oxostearoyl-[acp] => (3R)-3-Hydroxyoctadecanoyl-[acyl-carrier protein]. 3-Oxostearoyl-[acp] + NADPH + H+ <=> (3R)-3-Hydroxyoctadecanoyl-[acyl-carrier protein] + NADP+ (R07763, EC 1.1.1.100). Catalysed by 3-oxoacyl-[acyl-carrier protein] reductase: K3162_00435, fabG, K3162_00650.
- (3R)-3-Hydroxyoctadecanoyl-[acyl-carrier protein] => (2E)-Octadecenoyl-[acp]. (3R)-3-Hydroxyoctadecanoyl-[acyl-carrier protein] <=> (2E)-Octadecenoyl-[acp] + H2O (R07764, EC 2.3.1.-, 4.2.1.-). Catalysed by 3-hydroxyacyl-[acyl-carrier-protein] dehydratase: fabZ.
- (2E)-Octadecenoyl-[acp] => Octadecanoyl-[acyl-carrier protein]. (2E)-Octadecenoyl-[acp] + NADH + H+ <=> Octadecanoyl-[acyl-carrier protein] + NAD+ (R07765, EC 1.3.1.9). Catalysed by enoyl-[acyl-carrier protein] reductase I: fabI.

## Modules complete in this genome
- beta-Oxidation, acyl-CoA synthesis (M00086)
- Fatty acid biosynthesis, elongation (M00083)
